modelKMX_PH20 (edkerk/pcSecYeastSpecies): Reactions with no subsystem (part 62 of 106)
Organism: an organism or community that the file does not name
17129 reactions and 738 genes.

13873. r_KLMA_50592_subunit_degradation
   796 ATP + 796 H2O + KLMA 50592 subunit => 796 H+ + 796 ADP + 796 phosphate + 44 L-glycine + 38 L-serine + 50 L-glutamate + 21 L-glutamine + 36 L-aspartate + 70 L-alanine + 22 L-asparagine + 28 L-arginine + 49 L-threonine + 2 L-cysteine + L-tryptophan + 9 L-methionine + 47 L-leucine + 53 L-valine + 35 L-isoleucine + 46 L-lysine + 21 L-proline + 6 L-histidine + 27 L-phenylalanine + 9 L-tyrosine  (cytoplasm)

13874. sec_RAC_complex_formation
   KLMA 50592 folding + KLMA 30546 folding + KLMA 80181 folding => sec RAC complex  (cytoplasm)

13875. KLMA_50597 signal peptide recognition
   KLMA 50597 peptide => KLMA 50597 translocate 1  (cytoplasm)

13876. KLMA_50597 signal peptide recognition
   KLMA 50597 translocate 1 => KLMA 50597 translocate 2  (cytoplasm)

13877. Biding of KLMA_50597-SRPC-SRC to the translocator SEC61C SRCPC and SRC dissociation
   2 H2O + 2 GTP + KLMA 50597 translocate 2 => H+ + 2 phosphate + 2 GDP + KLMA 50597 translocate 3  (cytoplasm)

13878. Biding of KLMA_50597-SRPC-SRC to the translocator SEC61C alternative SRCPC and SRC dissociation
   2 H2O + 2 GTP + KLMA 50597 translocate 2 => H+ + 2 phosphate + 2 GDP + KLMA 50597 translocate 3  (cytoplasm)

13879. KLMA_50608 folding into c
   KLMA 50608 peptide => KLMA 50608 folding  (cytoplasm)

13880. KLMA_50608 Misfolding
   KLMA 50608 folding => KLMA 50608 misfolding  (cytoplasm)

13881. KLMA_50608 Misfolding
   KLMA 50608 misfolding => KLMA 50608 subunit  (cytoplasm)

13882. r_KLMA_50608_subunit_degradation
   404 ATP + 404 H2O + KLMA 50608 subunit => 404 H+ + 404 ADP + 404 phosphate + 27 L-glycine + 17 L-serine + 15 L-glutamate + 9 L-glutamine + 25 L-aspartate + 18 L-alanine + 12 L-asparagine + 10 L-arginine + 26 L-threonine + 5 L-cysteine + 2 L-tryptophan + 5 L-methionine + 37 L-leucine + 18 L-valine + 15 L-isoleucine + 24 L-lysine + 14 L-proline + 6 L-histidine + 17 L-phenylalanine + 10 L-tyrosine  (cytoplasm)

13883. KLMA_50609 signal peptide recognition
   KLMA 50609 peptide => KLMA 50609 translocate 1  (cytoplasm)

13884. KLMA_50609 signal peptide recognition
   KLMA 50609 translocate 1 => KLMA 50609 translocate 2  (cytoplasm)

13885. Biding of KLMA_50609-SRPC-SRC to the translocator SEC61C SRCPC and SRC dissociation
   2 H2O + 2 GTP + KLMA 50609 translocate 2 => H+ + 2 phosphate + 2 GDP + KLMA 50609 translocate 3  (cytoplasm)

13886. Biding of KLMA_50609-SRPC-SRC to the translocator SEC61C alternative SRCPC and SRC dissociation
   2 H2O + 2 GTP + KLMA 50609 translocate 2 => H+ + 2 phosphate + 2 GDP + KLMA 50609 translocate 3  (cytoplasm)

13887. KLMA_50610 folding into c
   KLMA 50610 peptide => KLMA 50610 folding  (cytoplasm)

13888. KLMA_50610 Misfolding
   KLMA 50610 folding => KLMA 50610 misfolding  (cytoplasm)

13889. KLMA_50610 Misfolding
   KLMA 50610 misfolding => KLMA 50610 subunit  (cytoplasm)

13890. r_KLMA_50610_subunit_degradation
   564 ATP + 564 H2O + KLMA 50610 subunit => 564 H+ + 564 ADP + 564 phosphate + 41 L-glycine + 22 L-serine + 31 L-glutamate + 9 L-glutamine + 26 L-aspartate + 17 L-alanine + 21 L-asparagine + 21 L-arginine + 27 L-threonine + 2 L-cysteine + 5 L-tryptophan + 6 L-methionine + 45 L-leucine + 37 L-valine + 27 L-isoleucine + 34 L-lysine + 18 L-proline + 9 L-histidine + 18 L-phenylalanine + 19 L-tyrosine  (cytoplasm)

13891. KLMA_50613 folding into c
   KLMA 50613 peptide => KLMA 50613 folding  (cytoplasm)

13892. KLMA_50613 Misfolding
   KLMA 50613 folding => KLMA 50613 misfolding  (cytoplasm)

13893. KLMA_50613 Misfolding
   KLMA 50613 misfolding => KLMA 50613 subunit  (cytoplasm)

13894. r_KLMA_50613_subunit_degradation
   650 ATP + 650 H2O + KLMA 50613 subunit => 650 H+ + 650 ADP + 650 phosphate + 26 L-glycine + 50 L-serine + 30 L-glutamate + 15 L-glutamine + 29 L-aspartate + 26 L-alanine + 31 L-asparagine + 14 L-arginine + 31 L-threonine + 17 L-cysteine + 4 L-tryptophan + 6 L-methionine + 46 L-leucine + 28 L-valine + 43 L-isoleucine + 34 L-lysine + 15 L-proline + 15 L-histidine + 23 L-phenylalanine + 18 L-tyrosine  (cytoplasm)

13895. KLMA_50619 folding into c
   KLMA 50619 peptide => KLMA 50619 folding  (cytoplasm)

13896. KLMA_50619 Misfolding
   KLMA 50619 folding => KLMA 50619 misfolding  (cytoplasm)

13897. KLMA_50619 Misfolding
   KLMA 50619 misfolding => KLMA 50619 subunit  (cytoplasm)

13898. r_KLMA_50619_subunit_degradation
   521 ATP + 521 H2O + KLMA 50619 subunit => 521 H+ + 521 ADP + 521 phosphate + 18 L-glycine + 24 L-serine + 18 L-glutamate + 67 L-glutamine + 17 L-aspartate + 28 L-alanine + 33 L-asparagine + 18 L-arginine + 17 L-threonine + 6 L-tryptophan + 14 L-methionine + 28 L-leucine + 25 L-valine + 21 L-isoleucine + 11 L-lysine + 13 L-proline + 16 L-histidine + 18 L-phenylalanine + 10 L-tyrosine  (cytoplasm)

13899. KLMA_50625_Post_translation_PSTA_sec_RAC_complex
   KLMA 50625 peptide => KLMA 50625 translocate 1  (cytoplasm)

13900. KLMA_50625_Post_translation_PSTA_sec_Ssa1_Ydj1_Snl1_complex
   ATP + H2O + KLMA 50625 translocate 1 => H+ + ADP + phosphate + KLMA 50625 translocate 2  (cytoplasm)

13901. KLMA_50625_Post_translation_PSTA_sec_SEC61SEC63C_complex
   KLMA 50625 translocate 2 => KLMA 50625 translocate 3  (cytoplasm)

13902. KLMA_50631 folding into c
   KLMA 50631 peptide => KLMA 50631 folding  (cytoplasm)

13903. KLMA_50631 Misfolding
   KLMA 50631 folding => KLMA 50631 misfolding  (cytoplasm)

13904. KLMA_50631 Misfolding
   KLMA 50631 misfolding => KLMA 50631 subunit  (cytoplasm)

13905. r_KLMA_50631_subunit_degradation
   646 ATP + 646 H2O + KLMA 50631 subunit => 646 H+ + 646 ADP + 646 phosphate + 33 L-glycine + 28 L-serine + 41 L-glutamate + 14 L-glutamine + 28 L-aspartate + 26 L-alanine + 25 L-asparagine + 22 L-arginine + 20 L-threonine + 3 L-cysteine + 5 L-tryptophan + 11 L-methionine + 48 L-leucine + 33 L-valine + 30 L-isoleucine + 44 L-lysine + 30 L-proline + 8 L-histidine + 28 L-phenylalanine + 21 L-tyrosine  (cytoplasm)

13906. KLMA_50635 folding into c
   KLMA 50635 peptide => KLMA 50635 folding  (cytoplasm)

13907. KLMA_50635 Misfolding
   KLMA 50635 folding => KLMA 50635 misfolding  (cytoplasm)

13908. KLMA_50635 Misfolding
   KLMA 50635 misfolding => KLMA 50635 subunit  (cytoplasm)

13909. r_KLMA_50635_subunit_degradation
   634 ATP + 634 H2O + KLMA 50635 subunit => 634 H+ + 634 ADP + 634 phosphate + 34 L-glycine + 28 L-serine + 25 L-glutamate + 16 L-glutamine + 27 L-aspartate + 36 L-alanine + 25 L-asparagine + 14 L-arginine + 24 L-threonine + 12 L-cysteine + 5 L-tryptophan + 21 L-methionine + 48 L-leucine + 27 L-valine + 41 L-isoleucine + 32 L-lysine + 21 L-proline + 14 L-histidine + 22 L-phenylalanine + 17 L-tyrosine  (cytoplasm)

13910. KLMA_50636 folding into c
   KLMA 50636 peptide => KLMA 50636 folding  (cytoplasm)

13911. KLMA_50636 Misfolding
   KLMA 50636 folding => KLMA 50636 misfolding  (cytoplasm)

13912. KLMA_50636 Misfolding
   KLMA 50636 misfolding => KLMA 50636 subunit  (cytoplasm)

13913. r_KLMA_50636_subunit_degradation
   296 ATP + 296 H2O + KLMA 50636 subunit => 296 H+ + 296 ADP + 296 phosphate + 18 L-glycine + 12 L-serine + 14 L-glutamate + 5 L-glutamine + 16 L-aspartate + 8 L-alanine + 8 L-asparagine + 7 L-arginine + 23 L-threonine + 4 L-cysteine + 2 L-tryptophan + 6 L-methionine + 26 L-leucine + 15 L-valine + 17 L-isoleucine + 16 L-lysine + 11 L-proline + 6 L-histidine + 11 L-phenylalanine + 4 L-tyrosine  (cytoplasm)

13914. KLMA_50637 signal peptide recognition
   KLMA 50637 peptide => KLMA 50637 translocate 1  (cytoplasm)

13915. KLMA_50637 signal peptide recognition
   KLMA 50637 translocate 1 => KLMA 50637 translocate 2  (cytoplasm)

13916. Biding of KLMA_50637-SRPC-SRC to the translocator SEC61C SRCPC and SRC dissociation
   2 H2O + 2 GTP + KLMA 50637 translocate 2 => H+ + 2 phosphate + 2 GDP + KLMA 50637 translocate 3  (cytoplasm)

13917. Biding of KLMA_50637-SRPC-SRC to the translocator SEC61C alternative SRCPC and SRC dissociation
   2 H2O + 2 GTP + KLMA 50637 translocate 2 => H+ + 2 phosphate + 2 GDP + KLMA 50637 translocate 3  (cytoplasm)

13918. KLMA_60002_Post_translation_PSTA_sec_RAC_complex
   KLMA 60002 peptide => KLMA 60002 translocate 1  (cytoplasm)

13919. KLMA_60002_Post_translation_PSTA_sec_Ssa1_Ydj1_Snl1_complex
   ATP + H2O + KLMA 60002 translocate 1 => H+ + ADP + phosphate + KLMA 60002 translocate 2  (cytoplasm)

13920. KLMA_60002_Post_translation_PSTA_sec_SEC61SEC63C_complex
   KLMA 60002 translocate 2 => KLMA 60002 translocate 3  (cytoplasm)

13921. KLMA_60006 folding into c
   KLMA 60006 peptide => KLMA 60006 folding  (cytoplasm)

13922. KLMA_60006 Misfolding
   KLMA 60006 folding => KLMA 60006 misfolding  (cytoplasm)

13923. KLMA_60006 Misfolding
   KLMA 60006 misfolding => KLMA 60006 subunit  (cytoplasm)

13924. r_KLMA_60006_subunit_degradation
   731 ATP + 731 H2O + KLMA 60006 subunit => 731 H+ + 731 ADP + 731 phosphate + 40 L-glycine + 30 L-serine + 44 L-glutamate + 18 L-glutamine + 44 L-aspartate + 28 L-alanine + 22 L-asparagine + 26 L-arginine + 33 L-threonine + 3 L-cysteine + 12 L-tryptophan + 15 L-methionine + 51 L-leucine + 25 L-valine + 32 L-isoleucine + 36 L-lysine + 36 L-proline + 10 L-histidine + 33 L-phenylalanine + 26 L-tyrosine  (cytoplasm)

13925. KLMA_60009 signal peptide recognition
   KLMA 60009 peptide => KLMA 60009 translocate 1  (cytoplasm)

13926. KLMA_60009 signal peptide recognition
   KLMA 60009 translocate 1 => KLMA 60009 translocate 2  (cytoplasm)

13927. Biding of KLMA_60009-SRPC-SRC to the translocator SEC61C SRCPC and SRC dissociation
   2 H2O + 2 GTP + KLMA 60009 translocate 2 => H+ + 2 phosphate + 2 GDP + KLMA 60009 translocate 3  (cytoplasm)

13928. Biding of KLMA_60009-SRPC-SRC to the translocator SEC61C alternative SRCPC and SRC dissociation
   2 H2O + 2 GTP + KLMA 60009 translocate 2 => H+ + 2 phosphate + 2 GDP + KLMA 60009 translocate 3  (cytoplasm)

13929. KLMA_60019 folding into c
   KLMA 60019 peptide => KLMA 60019 folding  (cytoplasm)

13930. KLMA_60019 Misfolding
   KLMA 60019 folding => KLMA 60019 misfolding  (cytoplasm)

13931. KLMA_60019 Misfolding
   KLMA 60019 misfolding => KLMA 60019 subunit  (cytoplasm)

13932. r_KLMA_60019_subunit_degradation
   352 ATP + 352 H2O + KLMA 60019 subunit => 352 H+ + 352 ADP + 352 phosphate + 20 L-glycine + 14 L-serine + 23 L-glutamate + 15 L-glutamine + 15 L-aspartate + 15 L-alanine + 6 L-asparagine + 20 L-arginine + 16 L-threonine + 3 L-cysteine + 5 L-tryptophan + 4 L-methionine + 21 L-leucine + 19 L-valine + 18 L-isoleucine + 11 L-lysine + 16 L-proline + 13 L-histidine + 9 L-phenylalanine + 9 L-tyrosine  (cytoplasm)

13933. KLMA_60024 folding into c
   KLMA 60024 peptide => KLMA 60024 folding  (cytoplasm)

13934. KLMA_60024 Misfolding
   KLMA 60024 folding => KLMA 60024 misfolding  (cytoplasm)

13935. KLMA_60024 Misfolding
   KLMA 60024 misfolding => KLMA 60024 subunit  (cytoplasm)

13936. r_KLMA_60024_subunit_degradation
   306 ATP + 306 H2O + KLMA 60024 subunit => 306 H+ + 306 ADP + 306 phosphate + 18 L-glycine + 12 L-serine + 14 L-glutamate + 7 L-glutamine + 19 L-aspartate + 19 L-alanine + 7 L-asparagine + 5 L-arginine + 7 L-threonine + 6 L-cysteine + 2 L-tryptophan + 13 L-methionine + 18 L-leucine + 23 L-valine + 12 L-isoleucine + 20 L-lysine + 14 L-proline + 6 L-histidine + 12 L-phenylalanine + 3 L-tyrosine  (cytoplasm)

13937. KLMA_60029 folding into c
   KLMA 60029 peptide => KLMA 60029 folding  (cytoplasm)

13938. KLMA_60029 Misfolding
   KLMA 60029 folding => KLMA 60029 misfolding  (cytoplasm)

13939. KLMA_60029 Misfolding
   KLMA 60029 misfolding => KLMA 60029 subunit  (cytoplasm)

13940. r_KLMA_60029_subunit_degradation
   604 ATP + 604 H2O + KLMA 60029 subunit => 604 H+ + 604 ADP + 604 phosphate + 24 L-glycine + 29 L-serine + 37 L-glutamate + 15 L-glutamine + 25 L-aspartate + 22 L-alanine + 26 L-asparagine + 23 L-arginine + 22 L-threonine + 16 L-cysteine + 8 L-tryptophan + 14 L-methionine + 46 L-leucine + 31 L-valine + 33 L-isoleucine + 36 L-lysine + 16 L-proline + 10 L-histidine + 19 L-phenylalanine + 14 L-tyrosine  (cytoplasm)

13941. KLMA_60032 folding into c
   KLMA 60032 peptide => KLMA 60032 folding  (cytoplasm)

13942. KLMA_60032 Misfolding
   KLMA 60032 folding => KLMA 60032 misfolding  (cytoplasm)

13943. KLMA_60032 Misfolding
   KLMA 60032 misfolding => KLMA 60032 subunit  (cytoplasm)

13944. r_KLMA_60032_subunit_degradation
   390 ATP + 390 H2O + KLMA 60032 subunit => 390 H+ + 390 ADP + 390 phosphate + 19 L-glycine + 31 L-serine + 16 L-glutamate + 12 L-glutamine + 21 L-aspartate + 20 L-alanine + 11 L-asparagine + 14 L-arginine + 10 L-threonine + 4 L-cysteine + 4 L-tryptophan + 7 L-methionine + 28 L-leucine + 20 L-valine + 24 L-isoleucine + 20 L-lysine + 17 L-proline + 8 L-histidine + 10 L-phenylalanine + 5 L-tyrosine  (cytoplasm)

13945. KLMA_60036 signal peptide recognition
   KLMA 60036 peptide => KLMA 60036 translocate 1  (cytoplasm)

13946. KLMA_60036 signal peptide recognition
   KLMA 60036 translocate 1 => KLMA 60036 translocate 2  (cytoplasm)

13947. Biding of KLMA_60036-SRPC-SRC to the translocator SEC61C SRCPC and SRC dissociation
   2 H2O + 2 GTP + KLMA 60036 translocate 2 => H+ + 2 phosphate + 2 GDP + KLMA 60036 translocate 3  (cytoplasm)

13948. Biding of KLMA_60036-SRPC-SRC to the translocator SEC61C alternative SRCPC and SRC dissociation
   2 H2O + 2 GTP + KLMA 60036 translocate 2 => H+ + 2 phosphate + 2 GDP + KLMA 60036 translocate 3  (cytoplasm)

13949. KLMA_60037_Post_translation_PSTB_sec_Sgt2_Get4_Get5_complex
   KLMA 60037 peptide => KLMA 60037 translocate 1  (cytoplasm)

13950. KLMA_60037_Post_translation_PSTB_sec_Get3_complex
   ATP + H2O + KLMA 60037 translocate 1 => H+ + ADP + phosphate + KLMA 60037 translocate 2  (cytoplasm)

13951. KLMA_60040 signal peptide recognition
   KLMA 60040 peptide => KLMA 60040 translocate 1  (cytoplasm)

13952. KLMA_60040 signal peptide recognition
   KLMA 60040 translocate 1 => KLMA 60040 translocate 2  (cytoplasm)

13953. Biding of KLMA_60040-SRPC-SRC to the translocator SEC61C SRCPC and SRC dissociation
   2 H2O + 2 GTP + KLMA 60040 translocate 2 => H+ + 2 phosphate + 2 GDP + KLMA 60040 translocate 3  (cytoplasm)

13954. Biding of KLMA_60040-SRPC-SRC to the translocator SEC61C alternative SRCPC and SRC dissociation
   2 H2O + 2 GTP + KLMA 60040 translocate 2 => H+ + 2 phosphate + 2 GDP + KLMA 60040 translocate 3  (cytoplasm)

13955. KLMA_60041 signal peptide recognition
   KLMA 60041 peptide => KLMA 60041 translocate 1  (cytoplasm)

13956. KLMA_60041 signal peptide recognition
   KLMA 60041 translocate 1 => KLMA 60041 translocate 2  (cytoplasm)

13957. Biding of KLMA_60041-SRPC-SRC to the translocator SEC61C SRCPC and SRC dissociation
   2 H2O + 2 GTP + KLMA 60041 translocate 2 => H+ + 2 phosphate + 2 GDP + KLMA 60041 translocate 3  (cytoplasm)

13958. Biding of KLMA_60041-SRPC-SRC to the translocator SEC61C alternative SRCPC and SRC dissociation
   2 H2O + 2 GTP + KLMA 60041 translocate 2 => H+ + 2 phosphate + 2 GDP + KLMA 60041 translocate 3  (cytoplasm)

13959. KLMA_60055 signal peptide recognition
   KLMA 60055 peptide => KLMA 60055 translocate 1  (cytoplasm)

13960. KLMA_60055 signal peptide recognition
   KLMA 60055 translocate 1 => KLMA 60055 translocate 2  (cytoplasm)

13961. Biding of KLMA_60055-SRPC-SRC to the translocator SEC61C SRCPC and SRC dissociation
   2 H2O + 2 GTP + KLMA 60055 translocate 2 => H+ + 2 phosphate + 2 GDP + KLMA 60055 translocate 3  (cytoplasm)

13962. Biding of KLMA_60055-SRPC-SRC to the translocator SEC61C alternative SRCPC and SRC dissociation
   2 H2O + 2 GTP + KLMA 60055 translocate 2 => H+ + 2 phosphate + 2 GDP + KLMA 60055 translocate 3  (cytoplasm)

13963. KLMA_60067_Post_translation_PSTA_sec_RAC_complex
   KLMA 60067 peptide => KLMA 60067 translocate 1  (cytoplasm)

13964. KLMA_60067_Post_translation_PSTA_sec_Ssa1_Ydj1_Snl1_complex
   ATP + H2O + KLMA 60067 translocate 1 => H+ + ADP + phosphate + KLMA 60067 translocate 2  (cytoplasm)

13965. KLMA_60067_Post_translation_PSTA_sec_SEC61SEC63C_complex
   KLMA 60067 translocate 2 => KLMA 60067 translocate 3  (cytoplasm)

13966. KLMA_60070 signal peptide recognition
   KLMA 60070 peptide => KLMA 60070 translocate 1  (cytoplasm)

13967. KLMA_60070 signal peptide recognition
   KLMA 60070 translocate 1 => KLMA 60070 translocate 2  (cytoplasm)

13968. Biding of KLMA_60070-SRPC-SRC to the translocator SEC61C SRCPC and SRC dissociation
   2 H2O + 2 GTP + KLMA 60070 translocate 2 => H+ + 2 phosphate + 2 GDP + KLMA 60070 translocate 3  (cytoplasm)

13969. Biding of KLMA_60070-SRPC-SRC to the translocator SEC61C alternative SRCPC and SRC dissociation
   2 H2O + 2 GTP + KLMA 60070 translocate 2 => H+ + 2 phosphate + 2 GDP + KLMA 60070 translocate 3  (cytoplasm)

13970. KLMA_60074_Post_translation_PSTA_sec_RAC_complex
   KLMA 60074 peptide => KLMA 60074 translocate 1  (cytoplasm)

13971. KLMA_60074_Post_translation_PSTA_sec_Ssa1_Ydj1_Snl1_complex
   ATP + H2O + KLMA 60074 translocate 1 => H+ + ADP + phosphate + KLMA 60074 translocate 2  (cytoplasm)

13972. KLMA_60074_Post_translation_PSTA_sec_SEC61SEC63C_complex
   KLMA 60074 translocate 2 => KLMA 60074 translocate 3  (cytoplasm)

13973. KLMA_60075 folding into c
   KLMA 60075 peptide => KLMA 60075 folding  (cytoplasm)

13974. KLMA_60075 Misfolding
   KLMA 60075 folding => KLMA 60075 misfolding  (cytoplasm)

13975. KLMA_60075 Misfolding
   KLMA 60075 misfolding => KLMA 60075 subunit  (cytoplasm)

13976. r_KLMA_60075_subunit_degradation
   733 ATP + 733 H2O + KLMA 60075 subunit => 733 H+ + 733 ADP + 733 phosphate + 42 L-glycine + 36 L-serine + 34 L-glutamate + 22 L-glutamine + 28 L-aspartate + 44 L-alanine + 26 L-asparagine + 17 L-arginine + 40 L-threonine + 5 L-cysteine + 7 L-tryptophan + 11 L-methionine + 57 L-leucine + 46 L-valine + 34 L-isoleucine + 36 L-lysine + 28 L-proline + 12 L-histidine + 23 L-phenylalanine + 17 L-tyrosine  (cytoplasm)

13977. KLMA_60077_Post_translation_PSTA_sec_RAC_complex
   KLMA 60077 peptide => KLMA 60077 translocate 1  (cytoplasm)

13978. KLMA_60077_Post_translation_PSTA_sec_Ssa1_Ydj1_Snl1_complex
   ATP + H2O + KLMA 60077 translocate 1 => H+ + ADP + phosphate + KLMA 60077 translocate 2  (cytoplasm)

13979. KLMA_60077_Post_translation_PSTA_sec_SEC61SEC63C_complex
   KLMA 60077 translocate 2 => KLMA 60077 translocate 3  (cytoplasm)

13980. KLMA_60078 folding into c
   KLMA 60078 peptide => KLMA 60078 folding  (cytoplasm)

13981. KLMA_60078 Misfolding
   KLMA 60078 folding => KLMA 60078 misfolding  (cytoplasm)

13982. KLMA_60078 Misfolding
   KLMA 60078 misfolding => KLMA 60078 subunit  (cytoplasm)

13983. r_KLMA_60078_subunit_degradation
   399 ATP + 399 H2O + KLMA 60078 subunit => 399 H+ + 399 ADP + 399 phosphate + 25 L-glycine + 9 L-serine + 24 L-glutamate + 19 L-glutamine + 19 L-aspartate + 30 L-alanine + 10 L-asparagine + 7 L-arginine + 16 L-threonine + 5 L-cysteine + 2 L-tryptophan + 8 L-methionine + 32 L-leucine + 27 L-valine + 19 L-isoleucine + 26 L-lysine + 9 L-proline + 3 L-histidine + 9 L-phenylalanine + 9 L-tyrosine  (cytoplasm)

13984. KLMA_60082 folding into c
   KLMA 60082 peptide => KLMA 60082 folding  (cytoplasm)

13985. KLMA_60082 Misfolding
   KLMA 60082 folding => KLMA 60082 misfolding  (cytoplasm)

13986. KLMA_60082 Misfolding
   KLMA 60082 misfolding => KLMA 60082 subunit  (cytoplasm)

13987. r_KLMA_60082_subunit_degradation
   269 ATP + 269 H2O + KLMA 60082 subunit => 269 H+ + 269 ADP + 269 phosphate + 16 L-glycine + 12 L-serine + 15 L-glutamate + 4 L-glutamine + 11 L-aspartate + 19 L-alanine + 9 L-asparagine + 12 L-arginine + 10 L-threonine + 8 L-cysteine + 2 L-tryptophan + 10 L-methionine + 19 L-leucine + 10 L-valine + 17 L-isoleucine + 8 L-lysine + 10 L-proline + 4 L-histidine + 4 L-phenylalanine + 8 L-tyrosine  (cytoplasm)

13988. KLMA_60087 folding into c
   KLMA 60087 peptide => KLMA 60087 folding  (cytoplasm)

13989. KLMA_60087 Misfolding
   KLMA 60087 folding => KLMA 60087 misfolding  (cytoplasm)

13990. KLMA_60087 Misfolding
   KLMA 60087 misfolding => KLMA 60087 subunit  (cytoplasm)

13991. r_KLMA_60087_subunit_degradation
   1232 ATP + 1232 H2O + KLMA 60087 subunit => 1232 H+ + 1232 ADP + 1232 phosphate + 84 L-glycine + 51 L-serine + 68 L-glutamate + 24 L-glutamine + 53 L-aspartate + 91 L-alanine + 43 L-asparagine + 42 L-arginine + 51 L-threonine + 9 L-cysteine + 3 L-tryptophan + 21 L-methionine + 76 L-leucine + 73 L-valine + 73 L-isoleucine + 68 L-lysine + 47 L-proline + 19 L-histidine + 36 L-phenylalanine + 17 L-tyrosine  (cytoplasm)

13992. KLMA_60104_Post_translation_PSTA_sec_RAC_complex
   KLMA 60104 peptide => KLMA 60104 translocate 1  (cytoplasm)

13993. KLMA_60104_Post_translation_PSTA_sec_Ssa1_Ydj1_Snl1_complex
   ATP + H2O + KLMA 60104 translocate 1 => H+ + ADP + phosphate + KLMA 60104 translocate 2  (cytoplasm)

13994. KLMA_60104_Post_translation_PSTA_sec_SEC61SEC63C_complex
   KLMA 60104 translocate 2 => KLMA 60104 translocate 3  (cytoplasm)

13995. KLMA_60113 signal peptide recognition
   KLMA 60113 peptide => KLMA 60113 translocate 1  (cytoplasm)

13996. KLMA_60113 signal peptide recognition
   KLMA 60113 translocate 1 => KLMA 60113 translocate 2  (cytoplasm)

13997. Biding of KLMA_60113-SRPC-SRC to the translocator SEC61C SRCPC and SRC dissociation
   2 H2O + 2 GTP + KLMA 60113 translocate 2 => H+ + 2 phosphate + 2 GDP + KLMA 60113 translocate 3  (cytoplasm)

13998. Biding of KLMA_60113-SRPC-SRC to the translocator SEC61C alternative SRCPC and SRC dissociation
   2 H2O + 2 GTP + KLMA 60113 translocate 2 => H+ + 2 phosphate + 2 GDP + KLMA 60113 translocate 3  (cytoplasm)

13999. KLMA_60125 folding into c
   KLMA 60125 peptide => KLMA 60125 folding  (cytoplasm)

14000. KLMA_60125 Misfolding
   KLMA 60125 folding => KLMA 60125 misfolding  (cytoplasm)

14001. KLMA_60125 Misfolding
   KLMA 60125 misfolding => KLMA 60125 subunit  (cytoplasm)

14002. r_KLMA_60125_subunit_degradation
   647 ATP + 647 H2O + KLMA 60125 subunit => 647 H+ + 647 ADP + 647 phosphate + 39 L-glycine + 24 L-serine + 35 L-glutamate + 14 L-glutamine + 20 L-aspartate + 58 L-alanine + 21 L-asparagine + 18 L-arginine + 41 L-threonine + 10 L-cysteine + 4 L-tryptophan + 12 L-methionine + 37 L-leucine + 43 L-valine + 26 L-isoleucine + 32 L-lysine + 23 L-proline + 5 L-histidine + 22 L-phenylalanine + 15 L-tyrosine  (cytoplasm)

14003. KLMA_60130 folding into c
   KLMA 60130 peptide => KLMA 60130 folding  (cytoplasm)

14004. KLMA_60130 Misfolding
   KLMA 60130 folding => KLMA 60130 misfolding  (cytoplasm)

14005. KLMA_60130 Misfolding
   KLMA 60130 misfolding => KLMA 60130 subunit  (cytoplasm)

14006. r_KLMA_60130_subunit_degradation
   287 ATP + 287 H2O + KLMA 60130 subunit => 287 H+ + 287 ADP + 287 phosphate + 21 L-glycine + 10 L-serine + 8 L-glutamate + 19 L-glutamine + 12 L-aspartate + 20 L-alanine + 12 L-asparagine + 9 L-arginine + 12 L-threonine + 4 L-cysteine + 4 L-tryptophan + 4 L-methionine + 22 L-leucine + 21 L-valine + 13 L-isoleucine + 8 L-lysine + 8 L-proline + 7 L-histidine + 6 L-phenylalanine + 2 L-tyrosine  (cytoplasm)

14007. KLMA_60131 folding into c
   KLMA 60131 peptide => KLMA 60131 folding  (cytoplasm)

14008. KLMA_60131 Misfolding
   KLMA 60131 folding => KLMA 60131 misfolding  (cytoplasm)

14009. KLMA_60131 Misfolding
   KLMA 60131 misfolding => KLMA 60131 subunit  (cytoplasm)

14010. r_KLMA_60131_subunit_degradation
   373 ATP + 373 H2O + KLMA 60131 subunit => 373 H+ + 373 ADP + 373 phosphate + 16 L-glycine + 10 L-serine + 23 L-glutamate + 7 L-glutamine + 22 L-aspartate + 25 L-alanine + 16 L-asparagine + 7 L-arginine + 16 L-threonine + 2 L-cysteine + 6 L-tryptophan + 4 L-methionine + 20 L-leucine + 19 L-valine + 22 L-isoleucine + 28 L-lysine + 18 L-proline + 7 L-histidine + 11 L-phenylalanine + 9 L-tyrosine  (cytoplasm)

14011. KLMA_60162 folding into c
   KLMA 60162 peptide => KLMA 60162 folding  (cytoplasm)

14012. KLMA_60162 Misfolding
   KLMA 60162 folding => KLMA 60162 misfolding  (cytoplasm)

14013. KLMA_60162 Misfolding
   KLMA 60162 misfolding => KLMA 60162 subunit  (cytoplasm)

14014. r_KLMA_60162_subunit_degradation
   692 ATP + 692 H2O + KLMA 60162 subunit => 692 H+ + 692 ADP + 692 phosphate + 33 L-glycine + 47 L-serine + 37 L-glutamate + 9 L-glutamine + 71 L-aspartate + 27 L-alanine + 25 L-asparagine + 20 L-arginine + 31 L-threonine + 4 L-cysteine + 6 L-tryptophan + 16 L-methionine + 36 L-leucine + 40 L-valine + 30 L-isoleucine + 37 L-lysine + 28 L-proline + 17 L-histidine + 11 L-phenylalanine + 9 L-tyrosine  (cytoplasm)

14015. KLMA_60164_Post_translation_PSTA_sec_RAC_complex
   KLMA 60164 peptide => KLMA 60164 translocate 1  (cytoplasm)

14016. KLMA_60164_Post_translation_PSTA_sec_Ssa1_Ydj1_Snl1_complex
   ATP + H2O + KLMA 60164 translocate 1 => H+ + ADP + phosphate + KLMA 60164 translocate 2  (cytoplasm)

14017. KLMA_60164_Post_translation_PSTA_sec_SEC61SEC63C_complex
   KLMA 60164 translocate 2 => KLMA 60164 translocate 3  (cytoplasm)

14018. KLMA_60176 folding into c
   KLMA 60176 peptide => KLMA 60176 folding  (cytoplasm)

14019. KLMA_60176 Misfolding
   KLMA 60176 folding => KLMA 60176 misfolding  (cytoplasm)

14020. KLMA_60176 Misfolding
   KLMA 60176 misfolding => KLMA 60176 subunit  (cytoplasm)

14021. r_KLMA_60176_subunit_degradation
   507 ATP + 507 H2O + KLMA 60176 subunit => 507 H+ + 507 ADP + 507 phosphate + 23 L-glycine + 25 L-serine + 25 L-glutamate + 17 L-glutamine + 29 L-aspartate + 26 L-alanine + 8 L-asparagine + 26 L-arginine + 20 L-threonine + L-cysteine + 4 L-tryptophan + 2 L-methionine + 34 L-leucine + 25 L-valine + 16 L-isoleucine + 22 L-lysine + 30 L-proline + 20 L-histidine + 21 L-phenylalanine + 17 L-tyrosine  (cytoplasm)

14022. KLMA_60180 signal peptide recognition
   KLMA 60180 peptide => KLMA 60180 translocate 1  (cytoplasm)

14023. KLMA_60180 signal peptide recognition
   KLMA 60180 translocate 1 => KLMA 60180 translocate 2  (cytoplasm)

14024. Biding of KLMA_60180-SRPC-SRC to the translocator SEC61C SRCPC and SRC dissociation
   2 H2O + 2 GTP + KLMA 60180 translocate 2 => H+ + 2 phosphate + 2 GDP + KLMA 60180 translocate 3  (cytoplasm)

14025. Biding of KLMA_60180-SRPC-SRC to the translocator SEC61C alternative SRCPC and SRC dissociation
   2 H2O + 2 GTP + KLMA 60180 translocate 2 => H+ + 2 phosphate + 2 GDP + KLMA 60180 translocate 3  (cytoplasm)

14026. KLMA_60181_Post_translation_PSTA_sec_RAC_complex
   KLMA 60181 peptide => KLMA 60181 translocate 1  (cytoplasm)

14027. KLMA_60181_Post_translation_PSTA_sec_Ssa1_Ydj1_Snl1_complex
   ATP + H2O + KLMA 60181 translocate 1 => H+ + ADP + phosphate + KLMA 60181 translocate 2  (cytoplasm)

14028. KLMA_60181_Post_translation_PSTA_sec_SEC61SEC63C_complex
   KLMA 60181 translocate 2 => KLMA 60181 translocate 3  (cytoplasm)

14029. KLMA_60187 signal peptide recognition
   KLMA 60187 peptide => KLMA 60187 translocate 1  (cytoplasm)

14030. KLMA_60187 signal peptide recognition
   KLMA 60187 translocate 1 => KLMA 60187 translocate 2  (cytoplasm)

14031. Biding of KLMA_60187-SRPC-SRC to the translocator SEC61C SRCPC and SRC dissociation
   2 H2O + 2 GTP + KLMA 60187 translocate 2 => H+ + 2 phosphate + 2 GDP + KLMA 60187 translocate 3  (cytoplasm)

14032. Biding of KLMA_60187-SRPC-SRC to the translocator SEC61C alternative SRCPC and SRC dissociation
   2 H2O + 2 GTP + KLMA 60187 translocate 2 => H+ + 2 phosphate + 2 GDP + KLMA 60187 translocate 3  (cytoplasm)

14033. KLMA_60192_Post_translation_PSTA_sec_RAC_complex
   KLMA 60192 peptide => KLMA 60192 translocate 1  (cytoplasm)

14034. KLMA_60192_Post_translation_PSTA_sec_Ssa1_Ydj1_Snl1_complex
   ATP + H2O + KLMA 60192 translocate 1 => H+ + ADP + phosphate + KLMA 60192 translocate 2  (cytoplasm)

14035. KLMA_60192_Post_translation_PSTA_sec_SEC61SEC63C_complex
   KLMA 60192 translocate 2 => KLMA 60192 translocate 3  (cytoplasm)

14036. KLMA_60198 signal peptide recognition
   KLMA 60198 peptide => KLMA 60198 translocate 1  (cytoplasm)

14037. KLMA_60198 signal peptide recognition
   KLMA 60198 translocate 1 => KLMA 60198 translocate 2  (cytoplasm)

14038. Biding of KLMA_60198-SRPC-SRC to the translocator SEC61C SRCPC and SRC dissociation
   2 H2O + 2 GTP + KLMA 60198 translocate 2 => H+ + 2 phosphate + 2 GDP + KLMA 60198 translocate 3  (cytoplasm)

14039. Biding of KLMA_60198-SRPC-SRC to the translocator SEC61C alternative SRCPC and SRC dissociation
   2 H2O + 2 GTP + KLMA 60198 translocate 2 => H+ + 2 phosphate + 2 GDP + KLMA 60198 translocate 3  (cytoplasm)

14040. KLMA_60206 folding into c
   KLMA 60206 peptide => KLMA 60206 folding  (cytoplasm)

14041. KLMA_60206 Misfolding
   KLMA 60206 folding => KLMA 60206 misfolding  (cytoplasm)

14042. KLMA_60206 Misfolding
   KLMA 60206 misfolding => KLMA 60206 subunit  (cytoplasm)

14043. r_KLMA_60206_subunit_degradation
   188 ATP + 188 H2O + KLMA 60206 subunit => 188 H+ + 188 ADP + 188 phosphate + 9 L-glycine + 10 L-serine + 8 L-glutamate + 3 L-glutamine + 8 L-aspartate + 8 L-alanine + 7 L-asparagine + 6 L-arginine + 12 L-threonine + 2 L-cysteine + 2 L-tryptophan + 3 L-methionine + 13 L-leucine + 10 L-valine + 7 L-isoleucine + 11 L-lysine + 8 L-proline + 4 L-histidine + 8 L-phenylalanine + 7 L-tyrosine  (cytoplasm)

14044. KLMA_60219 folding into c
   KLMA 60219 peptide => KLMA 60219 folding  (cytoplasm)

14045. KLMA_60219 Misfolding
   KLMA 60219 folding => KLMA 60219 misfolding  (cytoplasm)

14046. KLMA_60219 Misfolding
   KLMA 60219 misfolding => KLMA 60219 subunit  (cytoplasm)

14047. r_KLMA_60219_subunit_degradation
   651 ATP + 651 H2O + KLMA 60219 subunit => 651 H+ + 651 ADP + 651 phosphate + 35 L-glycine + 23 L-serine + 28 L-glutamate + 11 L-glutamine + 33 L-aspartate + 40 L-alanine + 28 L-asparagine + 23 L-arginine + 42 L-threonine + 6 L-cysteine + 2 L-tryptophan + 14 L-methionine + 38 L-leucine + 47 L-valine + 37 L-isoleucine + 35 L-lysine + 25 L-proline + 6 L-histidine + 14 L-phenylalanine + 15 L-tyrosine  (cytoplasm)

14048. KLMA_60221_Post_translation_PSTA_sec_RAC_complex
   KLMA 60221 peptide => KLMA 60221 translocate 1  (cytoplasm)

14049. KLMA_60221_Post_translation_PSTA_sec_Ssa1_Ydj1_Snl1_complex
   ATP + H2O + KLMA 60221 translocate 1 => H+ + ADP + phosphate + KLMA 60221 translocate 2  (cytoplasm)

14050. KLMA_60221_Post_translation_PSTA_sec_SEC61SEC63C_complex
   KLMA 60221 translocate 2 => KLMA 60221 translocate 3  (cytoplasm)

14051. KLMA_60222 folding into c
   KLMA 60222 peptide => KLMA 60222 folding  (cytoplasm)

14052. KLMA_60222 Misfolding
   KLMA 60222 folding => KLMA 60222 misfolding  (cytoplasm)

14053. KLMA_60222 Misfolding
   KLMA 60222 misfolding => KLMA 60222 subunit  (cytoplasm)

14054. r_KLMA_60222_subunit_degradation
   564 ATP + 564 H2O + KLMA 60222 subunit => 564 H+ + 564 ADP + 564 phosphate + 22 L-glycine + 21 L-serine + 27 L-glutamate + 13 L-glutamine + 26 L-aspartate + 31 L-alanine + 19 L-asparagine + 10 L-arginine + 29 L-threonine + 13 L-cysteine + 2 L-tryptophan + 6 L-methionine + 40 L-leucine + 30 L-valine + 22 L-isoleucine + 35 L-lysine + 20 L-proline + 16 L-histidine + 30 L-phenylalanine + 23 L-tyrosine  (cytoplasm)

14055. KLMA_60227 folding into c
   KLMA 60227 peptide => KLMA 60227 folding  (cytoplasm)

14056. KLMA_60227 Misfolding
   KLMA 60227 folding => KLMA 60227 misfolding  (cytoplasm)

14057. KLMA_60227 Misfolding
   KLMA 60227 misfolding => KLMA 60227 subunit  (cytoplasm)

14058. r_KLMA_60227_subunit_degradation
   1436 ATP + 1436 H2O + KLMA 60227 subunit => 1436 H+ + 1436 ADP + 1436 phosphate + 58 L-glycine + 117 L-serine + 67 L-glutamate + 38 L-glutamine + 63 L-aspartate + 68 L-alanine + 58 L-asparagine + 50 L-arginine + 65 L-threonine + 9 L-cysteine + 11 L-tryptophan + 25 L-methionine + 94 L-leucine + 55 L-valine + 64 L-isoleucine + 83 L-lysine + 64 L-proline + 29 L-histidine + 52 L-phenylalanine + 36 L-tyrosine  (cytoplasm)

14059. KLMA_60256 signal peptide recognition
   KLMA 60256 peptide => KLMA 60256 translocate 1  (cytoplasm)

14060. KLMA_60256 signal peptide recognition
   KLMA 60256 translocate 1 => KLMA 60256 translocate 2  (cytoplasm)

14061. Biding of KLMA_60256-SRPC-SRC to the translocator SEC61C SRCPC and SRC dissociation
   2 H2O + 2 GTP + KLMA 60256 translocate 2 => H+ + 2 phosphate + 2 GDP + KLMA 60256 translocate 3  (cytoplasm)

14062. Biding of KLMA_60256-SRPC-SRC to the translocator SEC61C alternative SRCPC and SRC dissociation
   2 H2O + 2 GTP + KLMA 60256 translocate 2 => H+ + 2 phosphate + 2 GDP + KLMA 60256 translocate 3  (cytoplasm)

14063. KLMA_60260 folding into c
   KLMA 60260 peptide => KLMA 60260 folding  (cytoplasm)

14064. KLMA_60260 Misfolding
   KLMA 60260 folding => KLMA 60260 misfolding  (cytoplasm)

14065. KLMA_60260 Misfolding
   KLMA 60260 misfolding => KLMA 60260 subunit  (cytoplasm)

14066. r_KLMA_60260_subunit_degradation
   564 ATP + 564 H2O + KLMA 60260 subunit => 564 H+ + 564 ADP + 564 phosphate + 20 L-glycine + 49 L-serine + 22 L-glutamate + 18 L-glutamine + 23 L-aspartate + 11 L-alanine + 23 L-asparagine + 22 L-arginine + 22 L-threonine + 8 L-cysteine + 6 L-tryptophan + 12 L-methionine + 47 L-leucine + 20 L-valine + 32 L-isoleucine + 33 L-lysine + 15 L-proline + 11 L-histidine + 23 L-phenylalanine + 18 L-tyrosine  (cytoplasm)

14067. KLMA_60261 folding into c
   KLMA 60261 peptide => KLMA 60261 folding  (cytoplasm)

14068. KLMA_60261 Misfolding
   KLMA 60261 folding => KLMA 60261 misfolding  (cytoplasm)

14069. KLMA_60261 Misfolding
   KLMA 60261 misfolding => KLMA 60261 subunit  (cytoplasm)

14070. r_KLMA_60261_subunit_degradation
   309 ATP + 309 H2O + KLMA 60261 subunit => 309 H+ + 309 ADP + 309 phosphate + 10 L-glycine + 14 L-serine + 20 L-glutamate + L-glutamine + 24 L-aspartate + 17 L-alanine + 10 L-asparagine + 12 L-arginine + 13 L-threonine + 3 L-cysteine + 3 L-tryptophan + 4 L-methionine + 22 L-leucine + 14 L-valine + 20 L-isoleucine + 17 L-lysine + 7 L-proline + 6 L-histidine + 13 L-phenylalanine + 9 L-tyrosine  (cytoplasm)

14071. KLMA_60263 signal peptide recognition
   KLMA 60263 peptide => KLMA 60263 translocate 1  (cytoplasm)

14072. KLMA_60263 signal peptide recognition
   KLMA 60263 translocate 1 => KLMA 60263 translocate 2  (cytoplasm)

14073. Biding of KLMA_60263-SRPC-SRC to the translocator SEC61C SRCPC and SRC dissociation
   2 H2O + 2 GTP + KLMA 60263 translocate 2 => H+ + 2 phosphate + 2 GDP + KLMA 60263 translocate 3  (cytoplasm)

14074. Biding of KLMA_60263-SRPC-SRC to the translocator SEC61C alternative SRCPC and SRC dissociation
   2 H2O + 2 GTP + KLMA 60263 translocate 2 => H+ + 2 phosphate + 2 GDP + KLMA 60263 translocate 3  (cytoplasm)

14075. KLMA_60275_Post_translation_PSTA_sec_RAC_complex
   KLMA 60275 peptide => KLMA 60275 translocate 1  (cytoplasm)

14076. KLMA_60275_Post_translation_PSTA_sec_Ssa1_Ydj1_Snl1_complex
   ATP + H2O + KLMA 60275 translocate 1 => H+ + ADP + phosphate + KLMA 60275 translocate 2  (cytoplasm)

14077. KLMA_60275_Post_translation_PSTA_sec_SEC61SEC63C_complex
   KLMA 60275 translocate 2 => KLMA 60275 translocate 3  (cytoplasm)

14078. KLMA_60279 folding into c
   KLMA 60279 peptide => KLMA 60279 folding  (cytoplasm)

14079. KLMA_60279 Misfolding
   KLMA 60279 folding => KLMA 60279 misfolding  (cytoplasm)

14080. KLMA_60279 Misfolding
   KLMA 60279 misfolding => KLMA 60279 subunit  (cytoplasm)

14081. r_KLMA_60279_subunit_degradation
   471 ATP + 471 H2O + KLMA 60279 subunit => 471 H+ + 471 ADP + 471 phosphate + 31 L-glycine + 29 L-serine + 22 L-glutamate + 12 L-glutamine + 26 L-aspartate + 26 L-alanine + 23 L-asparagine + 12 L-arginine + 23 L-threonine + 5 L-cysteine + 3 L-tryptophan + 4 L-methionine + 27 L-leucine + 33 L-valine + 27 L-isoleucine + 22 L-lysine + 11 L-proline + 7 L-histidine + 13 L-phenylalanine + 8 L-tyrosine  (cytoplasm)

14082. KLMA_60281_Post_translation_PSTB_sec_Sgt2_Get4_Get5_complex
   KLMA 60281 peptide => KLMA 60281 translocate 1  (cytoplasm)

14083. KLMA_60281_Post_translation_PSTB_sec_Get3_complex
   ATP + H2O + KLMA 60281 translocate 1 => H+ + ADP + phosphate + KLMA 60281 translocate 2  (cytoplasm)

14084. KLMA_60282 folding into c
   KLMA 60282 peptide => KLMA 60282 folding  (cytoplasm)

14085. KLMA_60282 Misfolding
   KLMA 60282 folding => KLMA 60282 misfolding  (cytoplasm)

14086. KLMA_60282 Misfolding
   KLMA 60282 misfolding => KLMA 60282 subunit  (cytoplasm)

14087. r_KLMA_60282_subunit_degradation
   772 ATP + 772 H2O + KLMA 60282 subunit => 772 H+ + 772 ADP + 772 phosphate + 36 L-glycine + 34 L-serine + 44 L-glutamate + 16 L-glutamine + 42 L-aspartate + 30 L-alanine + 31 L-asparagine + 33 L-arginine + 33 L-threonine + 11 L-cysteine + 6 L-tryptophan + 13 L-methionine + 45 L-leucine + 35 L-valine + 44 L-isoleucine + 51 L-lysine + 36 L-proline + 16 L-histidine + 15 L-phenylalanine + 24 L-tyrosine  (cytoplasm)

14088. KLMA_60286 folding into c
   KLMA 60286 peptide => KLMA 60286 folding  (cytoplasm)

14089. KLMA_60286 Misfolding
   KLMA 60286 folding => KLMA 60286 misfolding  (cytoplasm)

14090. KLMA_60286 Misfolding
   KLMA 60286 misfolding => KLMA 60286 subunit  (cytoplasm)

14091. r_KLMA_60286_subunit_degradation
   531 ATP + 531 H2O + KLMA 60286 subunit => 531 H+ + 531 ADP + 531 phosphate + 28 L-glycine + 38 L-serine + 22 L-glutamate + 15 L-glutamine + 20 L-aspartate + 31 L-alanine + 18 L-asparagine + 15 L-arginine + 28 L-threonine + 8 L-cysteine + 3 L-tryptophan + 7 L-methionine + 28 L-leucine + 31 L-valine + 24 L-isoleucine + 21 L-lysine + 27 L-proline + 8 L-histidine + 23 L-phenylalanine + 15 L-tyrosine  (cytoplasm)

14092. KLMA_60294_Post_translation_PSTA_sec_RAC_complex
   KLMA 60294 peptide => KLMA 60294 translocate 1  (cytoplasm)

14093. KLMA_60294_Post_translation_PSTA_sec_Ssa1_Ydj1_Snl1_complex
   ATP + H2O + KLMA 60294 translocate 1 => H+ + ADP + phosphate + KLMA 60294 translocate 2  (cytoplasm)

14094. KLMA_60294_Post_translation_PSTA_sec_SEC61SEC63C_complex
   KLMA 60294 translocate 2 => KLMA 60294 translocate 3  (cytoplasm)

14095. KLMA_60301 folding into c
   KLMA 60301 peptide => KLMA 60301 folding  (cytoplasm)

14096. KLMA_60301 Misfolding
   KLMA 60301 folding => KLMA 60301 misfolding  (cytoplasm)

14097. KLMA_60301 Misfolding
   KLMA 60301 misfolding => KLMA 60301 subunit  (cytoplasm)